Steroid degradation in Brucella abortus (strain S19)
Subsystem of Path2Models BMID000000140837, a genome-scale metabolic model of Brucella abortus (strain S19). It holds 6 reactions.
The model assigns no subsystems; reactions are grouped by the KEGG pathway of their KEGG reaction, so a group may be only a fragment of its pathway. Arrows are two-way because the pipeline did not curate directions.

1. 4,5:9,10-diseco-3-hydroxy-5,9,17-trioxoandrosta-1(10),2-diene-4-oate hydrolase ( (2Z,4Z)-2-hydroxyhexa-2,4-dienoate-forming), EC 3.7.1.17
   H2O + 3-Hydroxy-5,9,17-trioxo-4,5:9,10-disecoandrosta-1(10),2-dien-4-oate <=> H(+) + 2-Hydroxy-cis-hex-2,4-dienoate + 9,17-dioxo-1,2,3,4,10,19-hexanorandrostan-5-oate  (intracellular)
   KEGG R09883

2. 3,4-Dihydroxy-9,10-secoandrosta-1,3,5(10)-triene-9,17-dione:oxygen 4,5-oxidoreductase (decyclizing), EC 1.13.11.25
   H(+) + 3-Hydroxy-5,9,17-trioxo-4,5:9,10-disecoandrosta-1(10),2-dien-4-oate <=> 3,4-dihydroxy-9,10-secoandrosta-1,3,5(10)-triene-9,17-dione + dioxygen  (intracellular)
   KEGG R04597

3. 3-hydroxy-9,10-secoandrosta-1,3,5(10)-triene-9,17-dione,FMNH2:oxygen oxidoreductase, EC 1.14.14.12
   H(+) + H2O + 3,4-dihydroxy-9,10-secoandrosta-1,3,5(10)-triene-9,17-dione + flavin mononucleotide <=> FMNH2 + dioxygen + 3-hydroxy-9,10-secoandrosta-1,3,5(10)-triene-9,17-dione  (intracellular)
   KEGG R09819

4. R09885
   3-hydroxy-9,10-secoandrosta-1,3,5(10)-triene-9,17-dione <=> 9alpha-hydroxyandrosta-1,4-diene-3,17-dione  (intracellular)
   KEGG R09885

5. androsta-1,4-diene-3,17-dione,NADH:oxygen oxidoreductase (9alpha-hydroxylating), EC 1.14.13.142
   H2O + 9alpha-hydroxyandrosta-1,4-diene-3,17-dione + NAD(+) <=> H(+) + NADH(2-) + androsta-1,4-diene-3,17-dione + dioxygen  (intracellular)
   KEGG R09860

6. androstenedione:acceptor Delta1-oxidoreductase, EC 1.3.99.4
   androstenedione + an oxidized electron acceptor <=> AH2 + androsta-1,4-diene-3,17-dione  (intracellular)
   KEGG R09884